# Biosynthesis of nucleotide sugars - Novosphingobium aeonii I1
KEGG pathway naeo01250
Organism: Novosphingobium aeonii I1 (Prokaryotes > Bacteria > Alphaproteobacteria > Sphingomonadales)
Derived from the reference map by orthology, which does not show that the pathway is active here.
Only part of this genome's gene assignments is listed here.
Class: Pathway map

[UDP-GlcNAc biosynthesis, prokaryotes, Fru-6P => UDP-GlcNAc (module M00909, complete in this genome)]
Step 1: D-Fructose 6-phosphate => D-Glucosamine 6-phosphate. Reaction R00768.
Step 2: D-Glucosamine 6-phosphate => alpha-D-Glucosamine 1-phosphate. Reaction R02060.
Step 3: alpha-D-Glucosamine 1-phosphate => N-Acetyl-alpha-D-glucosamine 1-phosphate. Acetyl-CoA + alpha-D-Glucosamine 1-phosphate <=> CoA + N-Acetyl-alpha-D-glucosamine 1-phosphate (R05332, EC 2.3.1.157). Catalysed by bifunctional UDP-N-acetylglucosamine pyrophosphorylase / glucosamine-1-phosphate N-acetyltransferase: glmU (ACLIMP_08930).
Step 4: N-Acetyl-alpha-D-glucosamine 1-phosphate => UDP-N-acetyl-alpha-D-glucosamine. UTP + N-Acetyl-alpha-D-glucosamine 1-phosphate <=> Diphosphate + UDP-N-acetyl-alpha-D-glucosamine (R00416, EC 2.7.7.23). Catalysed by bifunctional UDP-N-acetylglucosamine pyrophosphorylase / glucosamine-1-phosphate N-acetyltransferase: glmU.

[Further reactions]
UDP-glucose <=> UDP-alpha-D-galactose (R00291, EC 5.1.3.2). Catalysed by UDP-glucose 4-epimerase: galE (ACLIMP_05660), galE (ACLIMP_18785).

[Modules complete in this genome]
UDP-GlcNAc biosynthesis, prokaryotes, Fru-6P => UDP-GlcNAc (M00909)
UDP-MurNAc biosynthesis, Fru-6P => UDP-MurNAc (M00995)
